One subsystem of E. coli iJR904 (bioasp/meneco-pp), a genome-scale metabolic model of an organism or community that the file does not name: 21 reactions.
The model file names no subsystems; reactions are grouped by the subsystem or pathway that their identifiers have in BiGG, VMH, KEGG or MetaCyc, so a group may be only a fragment of its pathway.

1. Phosphoribosylaminoimidazolecarboxamide formyltransferase, EC 2.1.2.3
   10-Formyltetrahydrofolate + 5-Amino-1-(5-Phospho-D-ribosyl)imidazole-4-carboxamide <-> 5,6,7,8-Tetrahydrofolate + 5-Formamido-1-(5-phospho-D-ribosyl)imidazole-4-carboxamide  (cytosol)

2. IMP cyclohydrolase, EC 2.1.2.3, 3.5.4.10
   H2O + IMP C10H11N4O8P <-> 5-Formamido-1-(5-phospho-D-ribosyl)imidazole-4-carboxamide  (cytosol)

3. Phosphoribosylglycinamide formyltransferase, EC 2.1.2.2
   10-Formyltetrahydrofolate + N1-(5-Phospho-D-ribosyl)glycinamide <-> N2-Formyl-N1-(5-phospho-D-ribosyl)glycinamide + H+ + 5,6,7,8-Tetrahydrofolate  (cytosol)

4. Phosphoribosylformylglycinamidine synthase, EC 6.3.5.3
   ATP C10H12N5O13P3 + N2-Formyl-N1-(5-phospho-D-ribosyl)glycinamide + gln-L + H2O -> ADP C10H12N5O10P2 + H+ + glu-L + Phosphate + 2-(Formamido)-N1-(5-phospho-D-ribosyl)acetamidine  (cytosol)

5. Phosphoribosylaminoimidazole synthase, EC 6.3.3.1
   ATP C10H12N5O13P3 + 2-(Formamido)-N1-(5-phospho-D-ribosyl)acetamidine -> ADP C10H12N5O10P2 + 2 H+ + Phosphate + 5-amino-1-(5-phospho-D-ribosyl)imidazole  (cytosol)

6. Phosphoribosylaminoimidazole carboxylase, EC 6.3.4.18
   5-amino-1-(5-phospho-D-ribosyl)imidazole + ATP C10H12N5O13P3 + Bicarbonate -> ADP C10H12N5O10P2 + H+ + Phosphate + 5-phosphoribosyl-5-carboxyaminoimidazole  (cytosol)

7. Phosphoribosylaminoimidazole carboxylase (mutase rxn), EC 5.4.99.18
   5-amino-1-(5-phospho-D-ribosyl)imidazole-4-carboxylate <-> 5-phosphoribosyl-5-carboxyaminoimidazole  (cytosol)

8. Aspartate carbamoyltransferase, EC 2.1.3.2
   asp-L + Carbamoyl phosphate -> H+ + Phosphate + N-Carbamoyl-L-aspartate  (cytosol)

9. Dihydroorotase, EC 3.5.2.3
   (S)-Dihydroorotate + H2O <-> H+ + N-Carbamoyl-L-aspartate  (cytosol)

10. CTP synthase (glutamine), EC 6.3.4.2
   ATP C10H12N5O13P3 + gln-L + H2O + UTP C9H11N2O15P3 -> ADP C10H12N5O10P2 + 2 H+ + glu-L + CTP C9H12N3O14P3 + Phosphate  (cytosol)

11. Dihydoorotic acid dehydrogenase (quinone8)
   (S)-Dihydroorotate + Ubiquinone-8 -> Orotate C5H3N2O4 + Ubiquinol-8  (cytosol)

12. Orotate phosphoribosyltransferase, EC 2.4.2.10
   Orotidine 5'-phosphate + Diphosphate <-> Orotate C5H3N2O4 + 5-Phospho-alpha-D-ribose 1-diphosphate  (cytosol)

13. Glutamine phosphoribosyldiphosphate amidotransferase, EC 2.4.2.14
   gln-L + H2O + 5-Phospho-alpha-D-ribose 1-diphosphate -> glu-L + Diphosphate + 5-Phospho-beta-D-ribosylamine  (cytosol)

14. Phosphoribosylglycinamide synthase, EC 6.3.4.13
   ATP C10H12N5O13P3 + Glycine + 5-Phospho-beta-D-ribosylamine <-> ADP C10H12N5O10P2 + H+ + N1-(5-Phospho-D-ribosyl)glycinamide + Phosphate  (cytosol)

15. GAR transformylase-T, EC 2.1.2, 2.1.2.-
   ATP C10H12N5O13P3 + Formate + N1-(5-Phospho-D-ribosyl)glycinamide -> N2-Formyl-N1-(5-phospho-D-ribosyl)glycinamide + ADP C10H12N5O10P2 + H+ + Phosphate  (cytosol)

16. Dihydroorotic acid (menaquinone-8)
   (S)-Dihydroorotate + Menaquinone 8 -> Menaquinol 8 + Orotate C5H3N2O4  (cytosol)

17. Adenylsuccinate lyase, EC 4.3.2.2
   N6-(1,2-Dicarboxyethyl)-AMP <-> Fumarate + AMP C10H12N5O7P  (cytosol)

18. Adenylosuccinate synthase, EC 6.3.4.4
   asp-L + GTP C10H12N5O14P3 + IMP C10H11N4O8P -> 2 H+ + Phosphate + N6-(1,2-Dicarboxyethyl)-AMP + GDP C10H12N5O11P2  (cytosol)

19. GMP reductase, EC 1.7.1.7
   GMP C10H12N5O8P + 2 H+ + NADPH -> IMP C10H11N4O8P + NADP+ + Ammonium  (cytosol)

20. IMP dehydrogenase, EC 1.1.1.205
   H2O + IMP C10H11N4O8P + NAD+ -> H+ + Xanthosine 5'-phosphate + NADH  (cytosol)

21. GMP synthase, EC 6.3.5.2
   ATP C10H12N5O13P3 + gln-L + H2O + Xanthosine 5'-phosphate -> 2 H+ + GMP C10H12N5O8P + glu-L + Diphosphate + AMP C10H12N5O7P  (cytosol)

Subsystem: Purine and Pyrimidine Biosynthesis